ModelinRefCondition_dhap (SystemsBioinformatics/cbmpy): Porphyrin and chlorophyll metabolism
Organism: an organism or community that the file does not name
19 reactions.
The model file names no subsystems; reactions are grouped by the subsystem or pathway that their identifiers have in BiGG, VMH, KEGG or MetaCyc, so a group may be only a fragment of its pathway.

reaction | equation | compartment | EC | gene rule | PMID
PC6AR: precorrin-6A reductase | H+ + Nicotinamide adenine dinucleotide phosphate - reduced + Precorrin 6A => Nicotinamide adenine dinucleotide phosphate + Precorrin 6B | cytosol | 1.3.1.54 | - | -
PC6YM: precorrin-6Y C5,15-methyltransferase (decarboxylating) | 2 S-Adenosyl-L-methionine + Precorrin 6B => 2 H+ + CO2 + 2 S-Adenosyl-L-homocysteine + Precorrin 8 | cytosol | 2.1.1.132 | - | -
R05224: Hydrogenobyrinate  <=> Hydrogenobyrinate a,c diamide | 2 ATP + H2O + 2 L-Glutamine + Reduced ferredoxin + Hydrogenobyrinate => 2 ADP + H+ + Diphosphate + 2 L-Glutamate + Oxidized ferredoxin + Hydrogenobyrinate a,c diamide | cytosol | - | - | -
CHPHYS: chlorophyll a synthase | H+ + Chlorophyllide a + Phytyl diphosphate => Diphosphate + Chlorophyll a | cytosol | 2.5.1.62 | - | -
PC20M: precorrin-2 C20-methyltransferase | S-Adenosyl-L-methionine + dihydrosirohydrochlorin => H+ + S-Adenosyl-L-homocysteine + Precorrin 3 A | cytosol | 2.1.1.130 | - | -
R05217: Precorrin 3A + Oxygen <=> Precorrin 3B | H+ + 0.5 O2 + Precorrin 3 A => Precorrin 3B | cytosol | - | - | -
PC17M: precorrin-3B C17-methyltransferase | S-Adenosyl-L-methionine + Precorrin 3B => 3 H+ + S-Adenosyl-L-homocysteine + Precorrin 4 | cytosol | 2.1.1.131 | - | -
PC11M: precorrin-4 C11-methyltransferase | S-Adenosyl-L-methionine + Precorrin 4 => H+ + S-Adenosyl-L-homocysteine + Precorrin 5 | cytosol | 2.1.1.133 | - | -
CYRDAAT: cob(I)yrinic acid a,c-diamide adenosyltransferase | ATP + H+ + Cob(I)yrinate a,c diamide => Adenosyl cobyrinate diamide + Inorganic triphosphate | cytosol | 2.5.1.17 | - | -
UPPDC2: uroporphyrinogen decarboxylase (uroporphyrinogen I) | 4 H+ + Uroporphyrinogen I => 4 CO2 + Coproporphyrinogen I | cytosol | 4.1.1.37 | - | -
MPML: Mg-protoporphyrin IX magnesium-lyase | ATP + H2O + Protoporphyrin + magnesium <=> ADP + 3 H+ + Phosphate + Magnesium protoporphyrin | cytosol | 6.6.1.1 | - | -
MPOMT: S-adenosyl-L-methionine_magnesium-protoporphyrin-IX O-methyltransferase | S-Adenosyl-L-methionine + Magnesium protoporphyrin => S-Adenosyl-L-homocysteine + Magnesium protoporphyrin monomethyl ester | cytosol | 2.1.1.11 | - | -
MPOMC2: magnesium-protoporphyrin-IX 13-monomethyl ester,NADPH_h2o oxidoreductase (hydroxylating) | H2O + Nicotinamide adenine dinucleotide phosphate + Magnesium protoporphyrin monomethyl ester => H+ + Nicotinamide adenine dinucleotide phosphate - reduced + 13(1)-Hydroxy-magnesium-protoporphyrin IX 13-monomethyl ester | cytosol | - | - | -
MPOMMM: magnesium-protoporphyrin-IX 13-monomethyl ester,NADPH_oxygen oxidoreductase (hydroxylating) | H+ + O2 + Nicotinamide adenine dinucleotide phosphate - reduced + 13(1)-Hydroxy-magnesium-protoporphyrin IX 13-monomethyl ester => 2 H2O + Nicotinamide adenine dinucleotide phosphate + 13(1)-Oxo-magnesium-protoporphyrin IX 13-monomethyl ester | cytosol | 1.14.13.81 | - | -
MPOMOR: magnesium-protoporphyrin-IX 13-monomethyl ester NADPH_oxygen oxidoreductase (hydroxylating) | H+ + O2 + Nicotinamide adenine dinucleotide phosphate - reduced + 13(1)-Oxo-magnesium-protoporphyrin IX 13-monomethyl ester => 2 H2O + Nicotinamide adenine dinucleotide phosphate + Divinylprotochlorophyllide | cytosol | 1.14.13.81 | - | -
DVOCHR: divinyl protochlorophyllide a 8-vinyl-reductase | H+ + Nicotinamide adenine dinucleotide phosphate - reduced + Divinylprotochlorophyllide => Nicotinamide adenine dinucleotide phosphate + Protochlorophyllide | cytosol | 1.3.1.75 | - | -
MPOMOR2: magnesium-protoporphyrin-IX 13-monomethyl ester,NADPH | Nicotinamide adenine dinucleotide phosphate + 13(1)-Oxo-magnesium-protoporphyrin IX 13-monomethyl ester => H+ + Nicotinamide adenine dinucleotide phosphate - reduced + Divinylprotochlorophyllide | cytosol | - | - | -
MPOMMM2: magnesium-protoporphyrin-IX 13-monomethyl ester,NADPH | Nicotinamide adenine dinucleotide phosphate + 13(1)-Hydroxy-magnesium-protoporphyrin IX 13-monomethyl ester => H+ + Nicotinamide adenine dinucleotide phosphate - reduced + 13(1)-Oxo-magnesium-protoporphyrin IX 13-monomethyl ester | cytosol | - | - | -
MPOMC1: magnesium-protoporphyrin-IX 13-monomethyl ester,NADPH_oxygen oxidoreductase (hydroxylating) | H+ + O2 + Nicotinamide adenine dinucleotide phosphate - reduced + Magnesium protoporphyrin monomethyl ester => H2O + Nicotinamide adenine dinucleotide phosphate + 13(1)-Hydroxy-magnesium-protoporphyrin IX 13-monomethyl ester | cytosol | 1.14.13.81 | - | -